EMBL GEMs Corynebacterium ihumii GD7: Glycolysis / Gluconeogenesis
Organism: Corynebacterium ihumii GD7
21 reactions and 24 genes.
The model file names no subsystems; reactions are grouped by the subsystem or pathway that their identifiers have in BiGG, VMH, KEGG or MetaCyc, so a group may be only a fragment of its pathway.

- D-Glycerate 2-phosphate <=> H2O + Phosphoenolpyruvate in the cytosol. Enolase (EC 4.2.1.11), encoded by WP_034998367.1.
- ADP + H+ + Phosphoenolpyruvate => ATP + Pyruvate in the cytosol. Pyruvate kinase (EC 2.7.1.40), encoded by WP_034998608.1.
- L-Lactate + NAD+ <=> H+ + NADH + Pyruvate in the cytosol. L-lactate dehydrogenase (EC 1.1.1.27), encoded by WP_034999759.1.
- CoA + NAD+ + Pyruvate => Acetyl-CoA + CO2 + NADH in the cytosol. Pyruvate dehydrogenase (EC 2.3.1.12), encoded by WP_034997060.1 and WP_034998484.1 and WP_051106407.1.
- D-Fructose 1,6-bisphosphate <=> Dihydroxyacetone phosphate + Glyceraldehyde 3-phosphate in the cytosol. Fructose-bisphosphate aldolase (EC 4.1.2.13), encoded by WP_035000150.1.
- Dihydroxyacetone phosphate <=> Glyceraldehyde 3-phosphate in the cytosol. Triose-phosphate isomerase (EC 5.3.1.1), encoded by WP_034998912.1.
- Glyceraldehyde 3-phosphate + NAD+ + Phosphate <=> 3-Phospho-D-glyceroyl phosphate + H+ + NADH in the cytosol. Glyceraldehyde-3-phosphate dehydrogenase (EC 1.2.1.59), encoded by WP_034998910.1 or WP_034999529.1.
- 3-Phospho-D-glycerate + ATP <=> 3-Phospho-D-glyceroyl phosphate + ADP in the cytosol. Phosphoglycerate kinase (EC 2.7.2.3), encoded by WP_034998911.1.
- D-Fructose 1,6-bisphosphate + H2O => D-Fructose 6-phosphate + Phosphate in the cytosol. Fructose-bisphosphatase (EC 3.1.3.11), encoded by WP_034999621.1.
- D-Glucose 6-phosphate <=> D-Fructose 6-phosphate in the cytosol. Glucose-6-phosphate isomerase (EC 5.3.1.9), encoded by WP_034999933.1.
- NAD+ + Dihydrolipolprotein => H+ + NADH + Lipoylprotein in the cytosol. Glycine-cleavage complex (EC 1.8.1.4), no gene assigned.
- GTP + Oxaloacetate => CO2 + GDP + Phosphoenolpyruvate in the cytosol. PEPCK re (EC 4.1.1.32), encoded by WP_035000218.1.
- D-Glycerate 2-phosphate <=> 3-Phospho-D-glycerate in the cytosol. Phosphoglycerate mutase (EC 5.4.2.12), encoded by WP_034997081.1 or WP_034998225.1 or WP_034998444.1 or WP_034998771.1.
- D-Glucose 6-phosphate + H2O => D-Glucose + Phosphate in the cytosol. Glucose-6-phosphate phosphatase (EC 3.1.3.9), encoded by WP_034999528.1.
- ATP + D-Glucose => ADP + D-Glucose 6-phosphate + H+ in the cytosol. Hexokinase (D-glucose:ATP) (EC 2.7.1.2), encoded by WP_034998507.1.
- Glycogen => Branching glycogen in the cytosol. 1,4-alpha-glucan branching enzyme (glycogen -> bglycogen) (EC 2.4.1.18), encoded by WP_034999994.1.
- Branching glycogen + Phosphate => D-Glucose 1-phosphate in the cytosol. Glycogen phosphorylase (EC 2.4.1.1), encoded by WP_034998615.1.
- ATP + D-Glucose 1-phosphate + H+ => ADPglucose + Diphosphate in the cytosol. Glucose-1-phosphate adenylyltransferase (EC 2.7.7.27), encoded by WP_034999730.1.
- ADPglucose => ADP + Glycogen + H+ in the cytosol. Glycogen synthase (ADPGlc) (EC 2.4.1.21), no gene assigned.
- Glycogen + Phosphate => D-Glucose 1-phosphate in the cytosol. Glycogen phosphorylase, encoded by WP_034998615.1 or WP_034999994.1.
- Branching glycogen => Glycogen in the cytosol. Glycogen debranching enzyme (bglycogen -> glycogen) (EC 2.4.1.18), encoded by WP_034998586.1.

Genes: WP_034998367.1, WP_035000150.1, WP_034999621.1, WP_034999528.1, WP_034998910.1, WP_034999529.1, WP_034999994.1, WP_034998615.1, WP_034998586.1, WP_034999730.1, WP_034998507.1, WP_034999759.1, WP_034997060.1, WP_034998484.1, WP_051106407.1, WP_035000218.1, WP_034999933.1, WP_034998911.1, WP_034997081.1, WP_034998225.1, WP_034998444.1, WP_034998771.1, WP_034998608.1, WP_034998912.1